One subsystem of 1437008.3 (emmamglass/PATHGENN), a genome-scale metabolic model of Streptococcus pyogenes STAB1102: 64 reactions and 47 genes.
The model file names no subsystems; reactions are grouped by the subsystem or pathway that their identifiers have in BiGG, VMH, KEGG or MetaCyc, so a group may be only a fragment of its pathway.
Gene identifiers with a prefix, such as stz:SPYALAB49_000647, appear to be sequence matches in KEGG and can belong to other species.

- ATP + CMP + H+ <=> ADP + CDP in the cytosol. Cytidylate Kinase (EC 2.7.4.14, 2.7.4.25), encoded by stz:SPYALAB49_000647.
- CDP + trdrd <=> dCDP + H2O + trdox in the cytosol. 2'-Deoxycytidine diphosphate:oxidized-thioredoxin 2'-oxidoreductase (EC 1.17.4.1), encoded by jpo:G7058_09485 or spg:SpyM3_0303 or spy:SPy_0425 or spyh:L897_05605 or spb:M28_Spy1116 or abi:Aboo_1160.
- dCTP + Cytidine <=> CMP + H+ + dCDP in the cytosol. dCTP:cytidine 5'-phosphotransferase (EC 2.7.1.48), encoded by spy:SPy_1368.
- Uridine + dCTP <=> H+ + UMP + dCDP in the cytosol. dCTP:uridine 5'-phosphotransferase (EC 2.7.1.48), encoded by spy:SPy_1368.
- ITP + Uridine <=> IDP + UMP + H+ in the cytosol. ITP:uridine 5'-phosphotransferase (EC 2.7.1.48), encoded by spy:SPy_1368.
- ITP + Cytidine <=> CMP + H+ + IDP in the cytosol. ITP:cytidine 5'-phosphotransferase (EC 2.7.1.48), encoded by spy:SPy_1368.
- Uridine + dUTP <=> H+ + UMP + dUDP in the cytosol. dUTP:uridine 5'-phosphotransferase (EC 2.7.1.48), encoded by spy:SPy_1368.
- dGTP + Uridine <=> H+ + UMP + dGDP in the cytosol. dGTP:uridine 5'-phosphotransferase (EC 2.7.1.48), encoded by spy:SPy_1368.
- GTP + Uridine <=> GDP + H+ + UMP in the cytosol. GTP:uridine 5'-phosphotransferase (EC 2.7.1.48), encoded by spy:SPy_1368.
- UTP + Uridine <=> UDP + H+ + UMP in the cytosol. UTP:uridine 5'-phosphotransferase (EC 2.7.1.48), encoded by spy:SPy_1368.
- Uridine + TTP <=> H+ + UMP + dTDP in the cytosol. dTTP:uridine 5'-phosphotransferase (EC 2.7.1.48), encoded by spy:SPy_1368.
- ATP + Uridine <=> ADP + H+ + UMP in the cytosol. ATP:uridine 5'-phosphotransferase (EC 2.7.1.48), encoded by spy:SPy_1368.
- dATP + Uridine <=> H+ + UMP + dADP in the cytosol. dATP:uridine 5'-phosphotransferase (EC 2.7.1.48), encoded by spy:SPy_1368.
- ATP + H+ + UMP <=> ADP + UDP in the cytosol. Ump Kinase (EC 2.7.4.14, 2.7.4.22, 2.7.4.4), encoded by stz:SPYALAB49_000647 or spy:SPy_0462.
- H2O + UMP => Phosphate + Uridine in the cytosol. Rxnqt-4150 (EC 3.1.3.5), encoded by spj:MGAS2096_Spy0749 or bcir:C2I06_22655 or paee:R70331_06225 or bih:BIP78_1623.
- Cytidine + H2O + H+ <=> Uridine + NH3 in the cytosol. Cytidine Deaminase (EC 3.5.4.5), encoded by spm:spyM18_1181 or sagp:V193_04415.
- Phosphate + Uridine <=> Uracil + Ribose 1-phosphate in the cytosol. Uridine:Phosphate Alpha-D-Ribosyltransferase (EC 2.4.2.2, 2.4.2.3), encoded by spy:SPy_1869 or psyt:DSAG12_03462.
- Phosphate + Deoxyuridine <=> Uracil + deoxyribose-1-phosphate in the cytosol. deoxyuridine:orthophosphate 2-deoxy-D-ribosyltransferase (EC 2.4.2.1, 2.4.2.23, 2.4.2.3), encoded by spy:SPy_1869 or spa:M6_Spy0716 or stz:SPYALAB49_000724 or psyt:DSAG12_03462.
- Uracil + PRPP => PPi + H+ + UMP in the cytosol. UMP diphosphorylase (EC 2.4.2.9), encoded by spy:SPy_0392 or spz:M5005_Spy0639.
- dATP + Cytidine <=> CMP + H+ + dADP in the cytosol. dATP:cytidine 5'-phosphotransferase (EC 2.7.1.48), encoded by spy:SPy_1368.
- TTP + Cytidine <=> dTDP + CMP + H+ in the cytosol. dTTP:cytidine 5'-phosphotransferase (EC 2.7.1.48), encoded by spy:SPy_1368.
- ATP + dTDP <=> ADP + TTP in the cytosol. Dtdp Phosphotransferase (EC 2.7.4.6), encoded by spg:SpyM3_0584.
- ATP + H+ + dTMP <=> ADP + dTDP in the cytosol. Thymidylate Kinase (EC 2.7.4.12, 2.7.4.13, 2.7.4.9), encoded by stz:SPYALAB49_000361.
- dGTP + Cytidine <=> CMP + H+ + dGDP in the cytosol. dGTP:cytidine 5'-phosphotransferase (EC 2.7.1.48), encoded by spy:SPy_1368.
- UDP + trdrd <=> dUDP + trdox + H2O in the cytosol. 2'-Deoxyuridine 5'-diphosphate:oxidized-thioredoxin (EC 1.17.4.1), encoded by jpo:G7058_09485 or spg:SpyM3_0303 or spy:SPy_0425 or spyh:L897_05605 or spb:M28_Spy1116 or abi:Aboo_1160.
- dUTP + Cytidine <=> CMP + H+ + dUDP in the cytosol. dUTP:cytidine 5'-phosphotransferase (EC 2.7.1.48), encoded by spy:SPy_1368.
- ATP + dUDP <=> ADP + dUTP in the cytosol. Dudp Phosphotransferase (EC 2.7.4.6), encoded by spg:SpyM3_0584.
- dUTP + H2O => PPi + 2 H+ + dUMP in the cytosol. Dutp Pyrophosphatase (EC 3.6.1.19, 3.6.1.23), encoded by soz:Spy49_0298 or ntr:B0W44_04475 or spy:SPy_0235.
- 5-10-Methylenetetrahydrofolate + dUMP => dTMP + Dihydrofolate in the cytosol. 5,10-Methylenetetrahydrofolate:dUMP C-methyltransferase (EC 2.1.1.45), encoded by sph:MGAS10270_Spy0746.
- H2O + dTMP => Thymidine + Phosphate in the cytosol. 5'-nucleotidase (dTMP) (EC 3.1.3.35, 3.1.3.5), encoded by spj:MGAS2096_Spy0749 or bcir:C2I06_22655 or paee:R70331_06225 or bih:BIP78_1623.
- Thymidine + ATP <=> dTMP + ADP + H+ in the cytosol. ATP:thymidine 5'-phosphotransferase (EC 2.7.1.21), encoded by spm:spyM18_1100.
- H2O + dUMP => Phosphate + Deoxyuridine in the cytosol. 5'-Nucleotidase (Dump) (EC 3.1.3.5), encoded by spj:MGAS2096_Spy0749 or bcir:C2I06_22655 or paee:R70331_06225 or bih:BIP78_1623.
- Deoxycytidine + H2O + H+ <=> Deoxyuridine + NH3 in the cytosol. Deoxycytidine aminohydrolase (EC 3.5.4.14, 3.5.4.5), encoded by spm:spyM18_1181 or sagp:V193_04415.
- ATP + Deoxyuridine <=> ADP + H+ + dUMP in the cytosol. ATP:deoxyuridine 5'-phosphotransferase (EC 2.7.1.21), encoded by spm:spyM18_1100.
- H2O + H+ + dCMP <=> NH3 + dUMP in the cytosol. Dcmp Aminohydrolase (EC 3.5.4.12), encoded by spy:SPy_1823.
- ATP + H+ + dUMP <=> ADP + dUDP in the cytosol. ATP:dUMP phosphotransferase (EC 2.7.4.4, 2.7.4.9), encoded by stz:SPYALAB49_000361.
- UTP + trdrd <=> H2O + dUTP + trdox in the cytosol. 2'-Deoxyuridine 5'-Triphosphate:Oxydized-Thioredoxin 2'-Oxidoreductase (EC 1.17.4.2), encoded by cace:CACET_c36640.
- NADPH + H+ + trdox <=> NADP + trdrd in the cytosol. Thioredoxin Reductase (Nadph) (EC 1.6.4.5, 1.8.1.9), encoded by bprc:D521_1445 or spm:spyM18_1666 or taci:TDSAC_0959 or sphz:E3D81_00260 or git:C6V83_10585.
- CTP + trdrd <=> H2O + dCTP + trdox in the cytosol. 2'-Deoxyuridine 5'-Triphosphate:Oxydized-Thioredoxin 2'-Oxidoreductase (EC 1.17.4.2), encoded by cace:CACET_c36640.
- ATP + dCDP <=> ADP + dCTP in the cytosol. Dcdp Phosphotransferase (EC 2.7.4.6), encoded by spg:SpyM3_0584.
- dCMP + ATP + H+ <=> ADP + dCDP in the cytosol. Cytidylate Kinase (EC 2.7.4.14, 2.7.4.25), encoded by stz:SPYALAB49_000647.
- ATP + CDP <=> ADP + CTP in the cytosol. ATP:CDP phosphotransferase (EC 2.7.4.6), encoded by spg:SpyM3_0584.
- H2O + 2 ATP + L-Glutamine + H2CO3 => 2 ADP + Phosphate + L-Glutamate + 2 H+ + Carbamoylphosphate in the cytosol. CARBPSYN-RXN (EC 6.3.5.5), encoded by spy:SPy_0833 or stg:MGAS15252_0671 or haxi:HAALTHF_04080n.
- L-Aspartate + Carbamoylphosphate => N-Carbamoyl-L-aspartate + Phosphate + H+ in the cytosol. ASPCARBTRANS-RXN (EC 2.1.3.2), encoded by spy:SPy_0832.
- H+ + N-Carbamoyl-L-aspartate <=> H2O + S-Dihydroorotate in the cytosol. Dihydroorotase (EC 3.5.2.3), encoded by stz:SPYALAB49_000736.
- S-Dihydroorotate + NAD <=> Orotate + NADH + H+ in the cytosol. (S)-Dihydroorotate:Nad+ Oxidoreductase (EC 1.3.1.14, 1.3.3.2), encoded by cki:Calkr_1374.
- PPi + H+ + Orotidylic acid <=> PRPP + Orotate in the cytosol. OPRT (EC 2.4.2.10), encoded by spm:spyM18_0960.
- O2 + S-Dihydroorotate => H2O2 + Orotate in the cytosol. Dihydroorotate Dehydrogenase (Ambiguous) (EC 1.3.3.1, 1.3.98.1), encoded by spi:MGAS10750_Spy1273.
- H2O + dCMP => Phosphate + Deoxycytidine in the cytosol. 5'-Nucleotidase (Dcmp) (EC 3.1.3.-, 3.1.3.5), encoded by spj:MGAS2096_Spy0749 or bcir:C2I06_22655 or paee:R70331_06225 or bih:BIP78_1623.
- H2O + CMP => Phosphate + Cytidine in the cytosol. Cytidine-5'-Monophosphate Phosphohydrolase (EC 3.1.3.5, 3.1.3.91), encoded by spj:MGAS2096_Spy0749 or bcir:C2I06_22655 or paee:R70331_06225 or bih:BIP78_1623.
- UTP + Cytidine <=> UDP + CMP + H+ in the cytosol. UTP:cytidine 5'-phosphotransferase (EC 2.7.1.48), encoded by spy:SPy_1368.
- ATP + Cytidine <=> ADP + CMP + H+ in the cytosol. ATP:cytidine 5'-phosphotransferase (EC 2.7.1.-, 2.7.1.213, 2.7.1.48), encoded by spy:SPy_1368.
- GTP + Cytidine <=> GDP + CMP + H+ in the cytosol. GTP:cytidine 5'-phosphotransferase (EC 2.7.1.-, 2.7.1.48), encoded by spy:SPy_1368.
- 2',3'-Cyclic UMP + H2O <=> 3'-UMP + H+ in the cytosol. 2',3'-Cyclic UMP 3'-nucleotidohydrolase (EC 3.1.4.16), encoded by bcir:C2I06_22655.
- H2O + 3'-UMP => Phosphate + Uridine in the cytosol. 3'-nucleotidase (3'-UMP) (EC 3.1.3.6), encoded by bcir:C2I06_22655.
- 2',3'-Cyclic CMP + H2O <=> 3'-CMP + H+ in the cytosol. 2',3'-Cyclic CMP 3'-nucleotidohydrolase (EC 3.1.4.16), encoded by bcir:C2I06_22655.
- H2O + 3'-CMP => Phosphate + Cytidine in the cytosol. 3'-nucleotidase (3'-cMP) (EC 3.1.3.6), encoded by bcir:C2I06_22655.
- Hydracrylic acid + NADP <=> 3-Oxopropanoate + NADPH + H+ in the cytosol. 3-Hydroxypropionate:Nadp+ Oxidoreductase (EC 1.1.1.-, 1.1.1.298), encoded by spyh:L897_04265.
- Orotidylic acid + H+ => CO2 + UMP in the cytosol. ODCase (EC 4.1.1.23), encoded by spg:SpyM3_0616.
- UppppU + H2O => UTP + H+ + UMP in the cytosol. P1,P4-Bis(5'-Uridyl)-Tetraphosphate Uridylohydrolase (EC 3.6.1.17), encoded by abi:Aboo_0905.
- H2O + ATP + L-Glutamine + UTP => ADP + Phosphate + L-Glutamate + CTP + 2 H+ in the cytosol. CTP synthase (EC 6.3.4.2), encoded by spy:SPy_1894.
- ATP + NH3 + UTP => ADP + Phosphate + CTP + 2 H+ in the cytosol. Utp:Ammonia Ligase (Adp-Forming) (EC 6.3.4.2), encoded by spy:SPy_1894.
- ATP + UDP <=> ADP + UTP in the cytosol. ATP:UDP phosphotransferase (EC 2.7.4.6), encoded by spg:SpyM3_0584.
- 2'-Deoxy-5-hydroxymethylcytidine-5'-diphosphate + ATP <=> 2'-Deoxy-5-hydroxymethylcytidine-5'-triphosphate + ADP in the cytosol. Atp:2'-Deoxy-5-Hydroxymethylcytidine-5'-Diphosphate Phosphotransferase (EC 2.7.4.6), encoded by spg:SpyM3_0584.

Subsystem: Pyrimidine metabolism